One subsystem of AGORA2 Staphylococcus epidermidis VCU118, a genome-scale metabolic model of Staphylococcus epidermidis VCU118, version 2.01: 24 reactions and 32 genes.

reaction | equation | compartment | EC | gene rule | PMID
Deoxyribokinase | ATP + 2-deoxy-D-ribose → 2-deoxy-D-ribose 5-phosphate(2-) + ADP + H+ | cytosol | 2.7.1.15 | SEVCU118_RS11090 or WP_002486444.1 | -
2-Deoxy-D-ribose-5-phosphate acetaldehyde-lyase | 2-deoxy-D-ribose 5-phosphate(2-) ⇌ Acetaldehyde + Glyceraldehyde 3-phosphate | cytosol | 4.1.2.4 | SEVCU118_RS05010 or hxlA | -
Transaldolase | Glyceraldehyde 3-phosphate + Sedoheptulose 7-phosphate ⇌ D-Erythrose 4-phosphate + D-Fructose 6-phosphate | cytosol | 2.2.1.2 | 904336.3.2269_41.peg | -
Sedoheptulose 1,7-bisphosphate D-glyceraldehyde-3-phosphate-lyase | Sedoheptulose 1,7-bisphosphate ⇌ Dihydroxyacetone phosphate + D-Erythrose 4-phosphate | cytosol | 4.1.2.13 | SEVCU118_RS05075 or SEVCU118_RS07150 | -
Transketolase | D-Erythrose 4-phosphate + D-xylulose 5-phosphate(2-) ⇌ D-Fructose 6-phosphate + Glyceraldehyde 3-phosphate | cytosol | 2.2.1.1 | 904336.3.1711_42.peg | -
Transketolase | alpha-D-Ribose 5-phosphate + D-xylulose 5-phosphate(2-) ⇌ Glyceraldehyde 3-phosphate + Sedoheptulose 7-phosphate | cytosol | 2.2.1.1 | 904336.3.1711_42.peg | -
ATPSedoheptulose 7-phosphate 1-phosphotransferase | ATP + Sedoheptulose 7-phosphate → ADP + H+ + Sedoheptulose 1,7-bisphosphate | cytosol | 2.7.1.11 | (SEVCU118_RS08255 or WP_002446661.1) or (SEVCU118_RS07560 or SEVCU118_RS07555 or WP_002486819.1) | -
2-Deoxy-D-Ribose 1-Phosphate 1, 5-Phosphomutase Ec:5.4.2.7 | 2-Deoxy-D-ribose 1-phosphate ⇌ 2-deoxy-D-ribose 5-phosphate(2-) | cytosol | 5.4.2.7 | SEVCU118_RS05020 or WP_032604611.1 | -
beta-D-Glucose-6-phosphateNADP+ 1-oxoreductase | beta-D-glucose 6-phosphate + NADP+ ⇌ 6-phospho-D-glucono-1,5-lactone + H+ + NADPH | cytosol | 1.1.1.49 | 904336.3.1213_46.peg or 904336.3.1653_46.peg | -
6-Phosphogluconolactonase | 6-phospho-D-glucono-1,5-lactone + H2O → 6-Phospho-D-gluconate + H+ | cytosol | 3.1.1.31 | 904336.3.1864_32.peg | -
Phosphogluconate Dehydrogenase | 6-Phospho-D-gluconate + NADP+ → CO2 + NADPH + D-ribulose 5-phosphate(2-) | cytosol | 1.1.1.351, 1.1.1.44 | 904336.3.1216_18.peg | -
Ribulose 5-Phosphate 3-Epimerase | D-ribulose 5-phosphate(2-) ⇌ D-xylulose 5-phosphate(2-) | cytosol | 5.1.3.1 | WP_002446262.1 or SEVCU118_RS09250 | -
Ribose-5-Phosphate Isomerase | alpha-D-Ribose 5-phosphate ⇌ D-ribulose 5-phosphate(2-) | cytosol | 5.3.1.6 | 904336.3.1555_39.peg | -
glucose 6-phosphate dehydrogenase | D-Glucose 6-phosphate + NADP+ → 6-phospho-D-glucono-1,5-lactone + H+ + NADPH | cytosol | - | 904336.3.1213_46.peg or 904336.3.1653_46.peg | -
gluconokinase | ATP + D-gluconate → 6-Phospho-D-gluconate + ADP + H+ | cytosol | 2.7.1.12 | SEVCU118_RS10915 or SEVCU118_RS10915 | -
beta-D-Glucose:NAD+ 1-oxoreductase | beta D-glucose + NAD+ ⇌ Gluconolactone + H+ + NADH | cytosol | 1.1.1.47 | 904336.3.1450_16.peg | -
beta-D-Glucose:NADP+ 1-oxoreductase | beta D-glucose + NADP+ ⇌ Gluconolactone + H+ + NADPH | cytosol | 1.1.1.47 | 904336.3.1450_16.peg | -
Phosphopentomutase | alpha-D-Ribose 1-phosphate ⇌ alpha-D-Ribose 5-phosphate | cytosol | 5.4.2.-, 5.4.2.2, 5.4.2.7 | SEVCU118_RS05020 or WP_032604611.1 | -
Phosphoribosylpyrophosphate Synthetase | ATP + alpha-D-Ribose 5-phosphate ⇌ AMP + H+ + 5-Phospho-alpha-D-ribose 1-diphosphate | cytosol | 2.7.6.1 | EQW00_RS11410 or SEVCU118_RS05215 | -
Ribokinase | ATP + D-ribose → ADP + H+ + alpha-D-Ribose 5-phosphate | cytosol | 2.7.1.15 | WP_002486444.1 or SEVCU118_RS11090 | -
D-Ribulokinase | ATP + D-ribulose → ADP + H+ + D-ribulose 5-phosphate(2-) | cytosol | 2.7.1.47 | (WP_002487586.1 or SEVCU118_RS00540) or (WP_002486939.1 or SEVCU118_RS06500) | -
L-ribulokinase (L-ribulose) | ATP + L-Ribulose → ADP + H+ + L-Ribulose 5-phosphate | cytosol | 2.7.1.16 | SEVCU118_RS00540 or WP_002487586.1 | -
Xylitol Dehydrogenase (D-Xyulose-Forming) | NAD+ + xylitol ⇌ H+ + NADH + D-xylulose | cytosol | 1.1.1.9 | SEVCU118_RS07585 | -
Xylulokinase | ATP + D-xylulose → ADP + H+ + D-xylulose 5-phosphate(2-) | cytosol | 2.7.1.17 | SEVCU118_RS11085 | -

Genes: SEVCU118_RS11090, WP_002486444.1, SEVCU118_RS05010, hxlA, SEVCU118_RS05075, SEVCU118_RS07150, 904336.3.1213_46.peg, 904336.3.1653_46.peg, 904336.3.1216_18.peg, SEVCU118_RS10915, 904336.3.1450_16.peg, SEVCU118_RS08255, WP_002446661.1, SEVCU118_RS07560, SEVCU118_RS07555, WP_002486819.1, 904336.3.1864_32.peg, SEVCU118_RS05020, WP_032604611.1, EQW00_RS11410, SEVCU118_RS05215, WP_002487586.1, SEVCU118_RS00540, WP_002486939.1, SEVCU118_RS06500, WP_002446262.1, SEVCU118_RS09250, 904336.3.1555_39.peg, 904336.3.2269_41.peg, 904336.3.1711_42.peg, SEVCU118_RS11085, SEVCU118_RS07585

Subsystem: Pentose phosphate pathway